Pentose and glucuronate interconversions in Enterococcus faecium E0045
Subsystem of AGORA2 Enterococcus faecium E0045, a genome-scale metabolic model of Enterococcus faecium E0045, version 2.01. It holds 9 reactions and 9 genes.

reaction | equation | compartment | EC | gene rule | PMID
ABTOXy: L-arabinitol:NADP oxidoreductase | L-arabinitol + NADP+ <=> L-arabinose + H+ + NADPH | cytosol | 1.1.1.21 | OG9_RS11630 | -
ARAI: L-arabinose isomerase | L-arabinose <=> L-Ribulose | cytosol | 5.3.1.4 | OG9_RS12660 | -
GUI1: glucuronate isomerase (D-glucuronate) | D-glucuronate <=> D-Fructuronate | cytosol | 5.3.1.12 | OG9_RS18450 | -
MANAO: Mannonate oxidoreductase | D-Mannonate + NAD+ <=> D-Fructuronate + H+ + NADH | cytosol | 1.1.1.57 | OG9_RS09805 | -
GUI2: glucuronate isomerase (D-galacturonate) | D-Galacturonate <=> D-Tagaturonate | cytosol | 5.3.1.12 | OG9_RS18450 | -
TAGURr: tagaturonate reductase | D-Altronate + NAD+ <=> H+ + NADH + D-Tagaturonate | cytosol | 1.1.1.58 | OG9_RS18460 | -
MNNH: D-mannonate hydrolyase | D-Mannonate => 2-Dehydro-3-deoxy-D-gluconate + H2O | cytosol | 4.2.1.8 | OG9_RS09810 | -
RB5PE: L-ribulose-5-phosphate 3-epimerase | L-Ribulose 5-phosphate <=> L-Xylulose 5-phosphate | cytosol | 5.1.3.22, 5.-.-.- | 1138880.3.2211_38.peg | -
RBP4E: L-ribulose-phosphate 4-epimerase | L-Ribulose 5-phosphate <=> D-xylulose 5-phosphate(2-) | cytosol | 5.1.3.4 | OG9_RS11750 or OG9_RS12665 | -

Genes: OG9_RS11630, OG9_RS12660, OG9_RS18450, OG9_RS09805, OG9_RS09810, 1138880.3.2211_38.peg, OG9_RS11750, OG9_RS12665, OG9_RS18460